A KEGG organism pathway
Organism: Mycobacterium marinum E11 (Prokaryotes > Bacteria > Actinomycetota > Mycobacterium)
Projected from a reference pathway through KEGG orthologs, so not all of it need apply to this organism.

## Reaction sequence 1
1) L-Glutamate => 4-Aminobutanoate. L-Glutamate <=> 4-Aminobutanoate + CO2 (R00261, EC 4.1.1.15). Catalysed by glutamate decarboxylase: gadB (MMARE11_10760).
2) 4-Aminobutanoate <=> Succinate semialdehyde. 4-Aminobutanoate + 2-Oxoglutarate <=> Succinate semialdehyde + L-Glutamate (R01648, EC 2.6.1.19). Catalysed by 4-aminobutyrate aminotransferase / (S)-3-amino-2-methylpropionate transaminase / 5-aminovalerate transaminase: gabT (MMARE11_20590).
3) Succinate semialdehyde => Succinate. Succinate semialdehyde + NAD+ + H2O <=> Succinate + NADH + H+ (R00713, EC 1.2.1.16). Catalysed by succinate-semialdehyde dehydrogenase / glutarate-semialdehyde dehydrogenase: gabD2 (MMARE11_24900), gabD1 (MMARE11_04470). Alternatively: Succinate semialdehyde + NADP+ + H2O <=> Succinate + NADPH + H+ (R00714, EC 1.2.1.16, 1.2.1.79). Catalysed by succinate-semialdehyde dehydrogenase / glutarate-semialdehyde dehydrogenase: gabD2, gabD1.

## Further reactions
* L-Glutamate <=> Ammonia + 2-Oxoglutarate. L-Glutamate + NAD+ + H2O <=> 2-Oxoglutarate + Ammonia + NADH + H+ (R00243, EC 1.4.1.2). Catalysed by glutamate dehydrogenase: gdh (MMARE11_37120).
* L-Glutamate <=> Ammonia + 2-Oxoglutarate. L-Glutamate + NADP+ + H2O <=> 2-Oxoglutarate + Ammonia + NADPH + H+ (R00248, EC 1.4.1.13). Catalysed by glutamate synthase (NADPH) large chain: gltB (MMARE11_52370); glutamate synthase (NADPH) small chain: gltD (MMARE11_52360).
* L-Glutamine + 2-Oxoglutarate => L-Glutamate. 2 L-Glutamate + NADP+ <=> L-Glutamine + 2-Oxoglutarate + NADPH + H+ (R00114, EC 1.4.1.13). Catalysed by glutamate synthase (NADPH) large chain: gltB; glutamate synthase (NADPH) small chain: gltD.
* L-Glutamate => L-Glutamine. ATP + L-Glutamate + Ammonia <=> ADP + Orthophosphate + L-Glutamine (R00253, EC 6.3.1.2). Catalysed by glutamine synthetase: glnA1 (MMARE11_31910), glnA2 (MMARE11_31960), glnA3 (MMARE11_26840), MMARE11_34650.
* L-Glutamine => Ammonia + L-Glutamate. L-Glutamine + H2O <=> L-Glutamate + Ammonia (R00256, EC 3.5.1.2, 6.3.5.5). Catalysed by glutaminase: glsA (MMARE11_14610); carbamoyl-phosphate synthase large subunit: carB (MMARE11_21210); carbamoyl-phosphate synthase small subunit: carA (MMARE11_21200); phosphoribosylformylglycinamidine synthase subunit PurQ / glutaminase: purQ (MMARE11_47070).
* L-Glutamine => Carbamoyl phosphate. 2 ATP + L-Glutamine + HCO3- + H2O <=> 2 ADP + Orthophosphate + L-Glutamate + Carbamoyl phosphate (R00575, EC 6.3.5.5). Catalysed by carbamoyl-phosphate synthase large subunit: carB; carbamoyl-phosphate synthase small subunit: carA.
* L-Glutamine => D-Glucosamine 6-phosphate. L-Glutamine + D-Fructose 6-phosphate <=> L-Glutamate + D-Glucosamine 6-phosphate (R00768, EC 2.6.1.16). Catalysed by glutamine---fructose-6-phosphate transaminase (isomerizing): glmS (MMARE11_10720).
* L-Glutamine => 5-Phosphoribosylamine. 5-Phosphoribosylamine + Diphosphate + L-Glutamate <=> L-Glutamine + 5-Phospho-alpha-D-ribose 1-diphosphate + H2O (R01072, EC 2.4.2.14). Catalysed by amidophosphoribosyltransferase: purF (MMARE11_46900).
* (S)-1-Pyrroline-5-carboxylate <=> L-Glutamate. (S)-1-Pyrroline-5-carboxylate + NAD+ + 2 H2O <=> L-Glutamate + NADH + H+ (R00707, EC 1.2.1.88). Catalysed by 1-pyrroline-5-carboxylate dehydrogenase: rocA (MMARE11_40660).
* (S)-1-Pyrroline-5-carboxylate <=> L-Glutamate. (S)-1-Pyrroline-5-carboxylate + NADP+ + 2 H2O <=> L-Glutamate + NADPH + H+ (R00708, EC 1.2.1.88). Catalysed by 1-pyrroline-5-carboxylate dehydrogenase: rocA.
* L-Alanine <=> Pyruvate. L-Alanine + 2-Oxoglutarate <=> Pyruvate + L-Glutamate (R00258, EC 2.6.1.2). Catalysed by alanine-synthesizing transaminase: MMARE11_05680.
* Pyruvate => L-Alanine. L-Alanine + NAD+ + H2O <=> Pyruvate + Ammonia + NADH + H+ (R00396, EC 1.4.1.1). Catalysed by alanine dehydrogenase: ald (MMARE11_18560).
* L-Aspartate => Oxaloacetate. L-Aspartate + H2O + Oxygen <=> Oxaloacetate + Ammonia + Hydrogen peroxide (R00357, EC 1.4.3.16). Catalysed by L-aspartate oxidase: nadB (MMARE11_23150).
* L-Asparagine => L-Aspartate. L-Asparagine + H2O <=> L-Aspartate + Ammonia (R00485, EC 3.5.1.1). Catalysed by L-asparaginase: ansA (MMARE11_22820).
* L-Aspartate <=> L-Asparagine. ATP + L-Aspartate + L-Glutamine + H2O <=> AMP + Diphosphate + L-Asparagine + L-Glutamate (R00578, EC 6.3.5.4). Catalysed by asparagine synthase (glutamine-hydrolysing): asnB (MMARE11_31470).
* L-Aspartate => N6-(1,2-Dicarboxyethyl)-AMP. GTP + IMP + L-Aspartate <=> GDP + Orthophosphate + N6-(1,2-Dicarboxyethyl)-AMP (R01135, EC 6.3.4.4). Catalysed by adenylosuccinate synthase: purA (MMARE11_06300).
* N6-(1,2-Dicarboxyethyl)-AMP => Fumarate. N6-(1,2-Dicarboxyethyl)-AMP <=> Fumarate + AMP (R01083, EC 4.3.2.2). Catalysed by adenylosuccinate lyase: purB (MMARE11_47260).
* L-Aspartate => N-Carbamoyl-L-aspartate. Carbamoyl phosphate + L-Aspartate <=> Orthophosphate + N-Carbamoyl-L-aspartate (R01397, EC 2.1.3.2). Catalysed by aspartate carbamoyltransferase catalytic subunit: pyrB (MMARE11_21170).
* L-Aspartate => N-(L-Arginino)succinate. ATP + L-Citrulline + L-Aspartate <=> AMP + Diphosphate + N-(L-Arginino)succinate (R01954, EC 6.3.4.5). Catalysed by argininosuccinate synthase: argG (MMARE11_23910).
* N-(L-Arginino)succinate => Fumarate. N-(L-Arginino)succinate <=> Fumarate + L-Arginine (R01086, EC 4.3.2.1). Catalysed by argininosuccinate lyase: argH (MMARE11_23920).

## Compounds on the reference map, across all species
Ammonia; Pyruvate; L-Glutamate; 2-Oxoglutarate; Oxaloacetate; L-Alanine; Succinate; L-Aspartate; L-Glutamine; Fumarate; L-Asparagine; Citrate; Carbamoyl phosphate; Succinate semialdehyde; 4-Aminobutanoate; D-Glucosamine 6-phosphate; D-Aspartate; N-Carbamoyl-L-aspartate; 2-Oxoglutaramate; N-Acetyl-L-aspartate; 2-Oxosuccinamate; 5-Phosphoribosylamine; N-(L-Arginino)succinate; N6-(1,2-Dicarboxyethyl)-AMP; (S)-1-Pyrroline-5-carboxylate; N-Acetylaspartylglutamate; beta-Citryl-L-glutamate; N-Acetylaspartylglutamylglutamate

The pathway described above: Alanine, aspartate and glutamate metabolism - Mycobacterium marinum E11
KEGG pathway mmae00250
Class: Metabolism > Amino acid metabolism

## Modules complete in this genome
* GABA (gamma-Aminobutyrate) shunt (M00027)

## Related pathways
* Glycolysis / Gluconeogenesis; Citrate cycle (TCA cycle); Arginine biosynthesis; Purine metabolism; Pyrimidine metabolism; Glycine, serine and threonine metabolism; Monobactam biosynthesis; Lysine biosynthesis; Arginine and proline metabolism; Histidine metabolism; beta-Alanine metabolism; Cyanoamino acid metabolism; D-Amino acid metabolism; Glutathione metabolism; Amino sugar and nucleotide sugar metabolism; Pyruvate metabolism; Glyoxylate and dicarboxylate metabolism; Butanoate metabolism; C5-Branched dibasic acid metabolism; Nicotinate and nicotinamide metabolism; Pantothenate and CoA biosynthesis; Porphyrin metabolism; Nitrogen metabolism
